Purine metabolism in Deinococcus proteolyticus (strain ATCC 35074 / DSM 20540 / JCM 6276 / NBRC 101906 / NCIMB 13154 / VKM Ac-1939 / CCM 2703)
Subsystem of Path2Models BMID000000141301, a genome-scale metabolic model of Deinococcus proteolyticus (strain ATCC 35074 / DSM 20540 / JCM 6276 / NBRC 101906 / NCIMB 13154 / VKM Ac-1939 / CCM 2703). It holds 87 reactions and 103 genes.
The model assigns no subsystems; reactions are grouped by the KEGG pathway of their KEGG reaction, so a group may be only a fragment of its pathway. Arrows are two-way because the pipeline did not curate directions.

reaction | equation | compartment | EC | gene rule | PMID
MNXR4545_i: ATP:pyruvate 2-O-phosphotransferase | pyruvate + ATP ⇌ H(+) + ADP + phosphoenolpyruvate | intracellular | 2.7.1.40 | Deipr_0004 or Deipr_1296 or Deipr_1182 or MetaCyc_GCFA_5_MONOMER | -
MNXR59149_i: GTP:pyruvate 2-O-phosphotransferase | H(+) + pyruvate + GTP ⇌ H(+) + GDP(2-) + phosphoenolpyruvate | intracellular | 2.7.1.40 | Deipr_0004 or Deipr_1296 | -
MNXR55888_i: 2'-Deoxyguanosine 5'-diphosphate:oxidized-thioredoxin 2'-oxidoreductase | thioredoxin + GDP(2-) ⇌ thioredoxin disulfide + H2O + dGDP | intracellular | 1.17.4.1 | Deipr_2191 or Deipr_2192 or MetaCyc_GCFA_2249_MONOMER | -
MNXR55214_i: ATP:dGMP phosphotransferase | dGDP + ADP ⇌ ATP + dGMP(2-) | intracellular | 2.7.4.12, 2.7.4.8 | Deipr_0512 | -
MNXR3881_i: 2'-Deoxyguanosine 5'-monophosphate phosphohydrolase | H2O + dGMP(2-) ⇌ 2'-deoxyguanosine + phosphate | intracellular | 3.1.3.2, 3.1.3.31, 3.1.3.5, 3.1.3.6, 3.6.1.11 | Deipr_0509 or Deipr_2111 | -
MNXR4525_i: Deoxyguanosine:orthophosphate ribosyltransferase | guanine + 2-deoxy-alpha-D-ribose 1-phosphate(2-) ⇌ 2'-deoxyguanosine + phosphate | intracellular | 2.4.2.1, 2.4.2.4 | Deipr_1190 | -
MNXR3905_i: dGTP triphosphohydrolase | H2O + dGTP(3-) ⇌ H(+) + triphosphate(4-) + 2'-deoxyguanosine | intracellular | 3.1.5.1 | Deipr_0336 | -
MNXR1527_i: ATP:deoxyguanosine 5'-phosphotransferase | H(+) + dGMP(2-) + ADP ⇌ ATP + 2'-deoxyguanosine | intracellular | 2.7.1.113, 2.7.1.74 | Deipr_0509 or Deipr_2111 | -
MNXR3894_i: 2'-Deoxyguanosine 5'-triphosphate diphosphohydrolase | H2O + dGTP(3-) ⇌ H(+) + diphosphate(3-) + dGMP(2-) | intracellular | 3.5.4.25, 3.6.1.-, 3.6.1.19, 3.6.1.23, 3.6.1.55, 3.6.1.56 | Deipr_0025 or Deipr_0857 | -
MNXR55597_i: 5-phosphoribosylamine:diphosphate phospho-alpha-D-ribosyltransferase (glutamate-amidating) | H2O + L-glutamine zwitterion + 5-phosphoribosyl diphosphate ⇌ diphosphate(3-) + 5-phosphonato-D-ribosylaminium(1-) + L-glutamate | intracellular | 2.4.2.14 | Deipr_0194 or MetaCyc_GCFA_210_MONOMER | -
MNXR32727_i: Xanthosine-5'-phosphate:L-glutamine amido-ligase (AMP-forming) | H2O + 5'-xanthylate(2-) + ATP + L-glutamine zwitterion ⇌ 2 H(+) + diphosphate(3-) + GMP(3-) + AMP + L-glutamate | intracellular | 6.3.4.1, 6.3.5.2 | Deipr_0705 or MetaCyc_GCFA_180_MONOMER or MetaCyc_GCFA_726_MONOMER | -
MNXR55855_i: 5'-Phosphoribosylformylglycinamide:L-glutamine amido-ligase (ADP-forming) | H2O + ATP + L-glutamine zwitterion + N(2)-formyl-N(1)-(5-phospho-D-ribosyl)glycinamide(2-) ⇌ H(+) + 2-(Formamido)-N1-(5-prime-phosphoribosyl)acetamidine + ADP + L-glutamate + phosphate | intracellular | 6.3.5.3 | Deipr_0191 or Deipr_0192 or Deipr_0193 or MetaCyc_GCFA_207_MONOMER or MetaCyc_GCFA_208_MONOMER or MetaCyc_GCFA_209_MONOMER | -
MNXR55853_i: 2-(Formamido)-N1-(5-phosphoribosyl)acetamidine cyclo-ligase (ADP-forming) | H(+) + ATP + 2-(Formamido)-N1-(5-prime-phosphoribosyl)acetamidine ⇌ H(+) + 5-amino-1-(5-phosphonato-D-ribosyl)imidazol-3-ium + ADP + phosphate | intracellular | 6.3.3.1 | Deipr_1146 or MetaCyc_GCFA_1176_MONOMER | -
MNXR590_i: 5-amino-1-(5-phospho-D-ribosyl)imidazole:carbon-dioxide ligase (ADP-forming) | 2 H(+) + 5-carboxylatoamino-1-(5-O-phosphonato-D-ribosyl)imidazole(3-) + ADP + phosphate ⇌ ATP + 5-amino-1-(5-phosphonato-D-ribosyl)imidazol-3-ium + bicarbonate | intracellular | 6.3.4.18 | Deipr_1874 or MetaCyc_GCFA_1925_MONOMER | -
MNXR592_i: 1-(5-phospho-D-ribosyl)-5-amino-4-imidazolecarboxylate carboxy-lyase | 2 H(+) + 5-amino-1-(5-phosphonato-D-ribosyl)imidazole-4-carboxylate ⇌ CO(2) + 5-amino-1-(5-phosphonato-D-ribosyl)imidazol-3-ium | intracellular | 4.1.1.21 | MetaCyc_GCFA_1925_MONOMER or MetaCyc_GCFA_1926_MONOMER | -
MNXR1064_i: ATP:carbamate phosphotransferase | 2 H(+) + carbamoyl phosphate(2-) + ADP ⇌ CO(2) + NH4(+) + ATP | intracellular | 2.7.2.2 | - | -
MNXR2788_i: Xanthosine-5'-phosphate:ammonia ligase (AMP-forming) | 2 H(+) + diphosphate(3-) + GMP(3-) + AMP ⇌ NH4(+) + 5'-xanthylate(2-) + ATP | intracellular | 6.3.4.1, 6.3.5.2 | Deipr_0705 or MetaCyc_GCFA_726_MONOMER | -
MNXR466_i: Adenosine aminohydrolase | H(+) + H2O + adenosine ⇌ NH4(+) + inosine | intracellular | 3.5.4.4 | - | -
MNXR3873_i: Inosine 5'-monophosphate phosphohydrolase | inosine + phosphate ⇌ IMP(2-) + H2O | intracellular | 3.1.3.1, 3.1.3.31, 3.1.3.5 | Deipr_0509 or Deipr_2111 | -
MNXR54990_i: IMP:L-aspartate ligase (GDP-forming) | H(+) + IMP(2-) + L-aspartate(1-) + GTP ⇌ 2 H(+) + GDP(2-) + N(6)-(1,2-dicarboxylatoethyl)-AMP(4-) + phosphate | intracellular | 6.3.4.4 | Deipr_0064 or MetaCyc_GCFA_70_MONOMER | -
MNXR514_i: N6-(1,2-dicarboxyethyl)AMP AMP-lyase (fumarate-forming) | AMP + fumarate(2-) ⇌ N(6)-(1,2-dicarboxylatoethyl)-AMP(4-) | intracellular | 4.3.2.2 | Deipr_1237 or MetaCyc_GCFA_1268_MONOMER | -
MNXR55568_i: ATP:GMP phosphotransferase | H(+) + GMP(3-) + ATP ⇌ GDP(2-) + ADP | intracellular | 2.7.4.8 | Deipr_0512 or MetaCyc_GCFA_530_MONOMER | -
MNXR59154_i: polyribonucleotide:phosphate guanylyltransferase | A 3'-phosphopolynucleotide + phosphate ⇌ GDP(2-) + A 3'-phosphopolynucleotide | intracellular | 2.7.7.8 | Deipr_1890 | -
MNXR59152_i: polyribonucleotide:phosphate adenylyltransferase | A 3'-phosphopolynucleotide + phosphate ⇌ A 3'-phosphopolynucleotide + ADP | intracellular | 2.7.7.8 | Deipr_1890 | -
MNXR59150_i: ATP:polynucleotide adenylyltransferase | ATP + A 3'-phosphopolynucleotide ⇌ diphosphate(3-) + A 3'-phosphopolynucleotide | intracellular | 2.7.7.19, 2.7.7.48, 2.7.7.6 | Deipr_0422 or Deipr_0791 or Deipr_0792 or Deipr_1571 | -
MNXR59156_i: GTP:RNA guanylyltransferase (DNA-directed) | A 3'-phosphopolynucleotide + GTP ⇌ diphosphate(3-) + A 3'-phosphopolynucleotide | intracellular | 2.7.7.48, 2.7.7.6 | Deipr_0422 or Deipr_0791 or Deipr_0792 or Deipr_1571 | -
MNXR14582_i: Deoxyadenosine 5'-triphosphate:DNA deoxynucleotidyltransferase (DNA-directed) | diphosphate(3-) + DNA ⇌ dATP + DNA | intracellular | 2.7.7.7 | Deipr_0002 or Deipr_0084 or Deipr_0241 or Deipr_1042 or Deipr_1049 or Deipr_1209 | -
MNXR55765_i: ATP:dADP phosphotransferase | ATP + dADP ⇌ dATP + ADP | intracellular | 2.7.4.6 | Deipr_1296 or Deipr_0004 or MetaCyc_GCFA_1327_MONOMER | -
MNXR59224_i: dATP:pyruvate 2-O-phosphotransferase | pyruvate + dATP ⇌ H(+) + dADP + phosphoenolpyruvate | intracellular | 2.7.1.40 | Deipr_0004 or Deipr_1296 | -
MNXR55886_i: 2'-Deoxyadenosine 5'-diphosphate:oxidized-thioredoxin 2'-oxidoreductase | thioredoxin + ADP ⇌ thioredoxin disulfide + H2O + dADP | intracellular | 1.17.4.1 | Deipr_2191 or Deipr_2192 or MetaCyc_GCFA_2248_MONOMER | -
MNXR55198_i: ATP:dAMP phosphotransferase | dADP + ADP ⇌ ATP + dAMP | intracellular | 2.7.4.11, 2.7.4.3 | Deipr_0415 | -
MNXR3879_i: 2'-Deoxyadenosine 5'-monophosphate phosphohydrolase | H2O + dAMP ⇌ 2'-deoxyadenosine + phosphate | intracellular | 3.1.3.5 | Deipr_0509 or Deipr_2111 | -
MNXR4523_i: Deoxyadenosine:orthophosphate ribosyltransferase | adenine + 2-deoxy-alpha-D-ribose 1-phosphate(2-) ⇌ 2'-deoxyadenosine + phosphate | intracellular | 2.4.2.1, 2.4.2.4 | Deipr_1190 | -
MNXR1405_i: ATP:deoxyadenosine 5'-phosphotransferase | H(+) + dAMP + ADP ⇌ ATP + 2'-deoxyadenosine | intracellular | 2.7.1.74, 2.7.1.76 | Deipr_0509 or Deipr_2111 | -
MNXR1403_i: Deoxyadenosine aminohydrolase | H(+) + H2O + 2'-deoxyadenosine ⇌ NH4(+) + 2'-deoxyinosine | intracellular | 3.5.4.17, 3.5.4.4 | - | -
MNXR4527_i: Deoxyinosine:orthophosphate ribosyltransferase | hypoxanthine + 2-deoxy-alpha-D-ribose 1-phosphate(2-) ⇌ phosphate + 2'-deoxyinosine | intracellular | 2.4.2.1, 2.4.2.4 | Deipr_1190 | -
MNXR2844_i: Guanine aminohydrolase | H(+) + H2O + guanine ⇌ NH4(+) + 9H-xanthine | intracellular | 3.5.4.3 | - | -
MNXR4528_i: Xanthosine:orthophosphate ribosyltransferase | 9H-xanthine + alpha-D-ribose 1-phosphate(2-) ⇌ xanthosine + phosphate | intracellular | 2.4.2.-, 2.4.2.1 | Deipr_1190 or MetaCyc_GCFA_1221_MONOMER | -
MNXR3872_i: Xanthosine 5'-phosphate phosphohydrolase | H2O + 5'-xanthylate(2-) ⇌ xanthosine + phosphate | intracellular | 3.1.3.5 | Deipr_0509 or Deipr_2111 | -
MNXR56050_i: XMP:pyrophosphate phosphoribosyltransferase | 9H-xanthine + 5-phosphoribosyl diphosphate ⇌ diphosphate(3-) + 5'-xanthylate(2-) | intracellular | 2.4.2.22, 2.4.2.8 | Deipr_1144 | -
MNXR54984_i: AMP:diphosphate phospho-D-ribosyltransferase | adenine + 5-phosphoribosyl diphosphate ⇌ diphosphate(3-) + AMP | intracellular | 2.4.2.7, 2.4.2.8 | Deipr_1601 | -
MNXR55640_i: IMP:diphosphate phospho-D-ribosyltransferase | hypoxanthine + 5-phosphoribosyl diphosphate ⇌ diphosphate(3-) + IMP(2-) | intracellular | 2.4.2.8 | Deipr_1144 or MetaCyc_GCFA_1174_MONOMER | -
MNXR3100_i: IMP:NAD+ oxidoreductase | H(+) + NADH(2-) + 5'-xanthylate(2-) ⇌ IMP(2-) + H2O + NAD(+) | intracellular | 1.1.1.205 | Deipr_0439 or MetaCyc_GCFA_457_MONOMER | -
MNXR3904_i: Inosine 5'-triphosphate pyrophosphohydrolase | H2O + ITP(3-) ⇌ H(+) + diphosphate(3-) + IMP(2-) | intracellular | 3.6.1.-, 3.6.1.19, 3.6.1.8 | Deipr_0025 or Deipr_0857 | -
MNXR3099_i: IMP 1,2-hydrolase (decyclizing) | IMP(2-) + H2O ⇌ 5-formamido-1-(5-phospho-D-ribosyl)imidazole-4-carboxamide(2-) | intracellular | 2.1.2.3, 3.5.4.10 | Deipr_0053 or MetaCyc_GCFA_59_MONOMER | -
MNXR588_i: 10-Formyltetrahydrofolate:5'-phosphoribosyl-5-amino-4-imidazolecarboxamide formyltransferase | 10-formyltetrahydrofolate(2-) + 5-amino-1-(5-phospho-D-ribosyl)imidazole-4-carboxamide(2-) ⇌ 5-formamido-1-(5-phospho-D-ribosyl)imidazole-4-carboxamide(2-) + (6S)-5,6,7,8-tetrahydrofolate | intracellular | 2.1.2.3 | Deipr_0053 or Deipr_1077 or Deipr_2145 or MetaCyc_GCFA_59_MONOMER | -
MNXR589_i: 5-formaminoimidazole-4-carboxamide-1-beta-D-ribofuranosyl 5'-monophosphate synthetase | ATP + 5-amino-1-(5-phospho-D-ribosyl)imidazole-4-carboxamide(2-) + formate ⇌ 5-formamido-1-(5-phospho-D-ribosyl)imidazole-4-carboxamide(2-) + ADP + phosphate | intracellular | 6.3.4.- | Deipr_0053 | -
MNXR2551_i: 10-Formyltetrahydrofolate:5'-phosphoribosylglycinamide formyltransferase | H(+) + N(2)-formyl-N(1)-(5-phospho-D-ribosyl)glycinamide(2-) + (6S)-5,6,7,8-tetrahydrofolate ⇌ 10-formyltetrahydrofolate(2-) + N(1)-(5-phospho-D-ribosyl)glycinamide(1-) | intracellular | 2.1.2.2 | Deipr_1077 or Deipr_0053 or Deipr_2145 or MetaCyc_GCFA_1107_MONOMER | -
MNXR4421_i: 5-Phospho-D-ribosylamine:glycine ligase (ADP-forming) | H(+) + N(1)-(5-phospho-D-ribosyl)glycinamide(1-) + ADP + phosphate ⇌ glycine + ATP + 5-phosphonato-D-ribosylaminium(1-) | intracellular | 6.3.4.13 | Deipr_0256 or MetaCyc_GCFA_272_MONOMER | -
MNXR56494_i: 5'-Inosinate phosphoribohydrolase | hypoxanthine + D-ribose 5-phosphate ⇌ IMP(2-) + H2O | intracellular | 3.2.2.12 | Deipr_1144 | -
MNXR55611_i: GMP:diphosphate 5-phospho-alpha-D-ribosyltransferase | guanine + 5-phosphoribosyl diphosphate ⇌ diphosphate(3-) + GMP(3-) | intracellular | 2.4.2.22, 2.4.2.7, 2.4.2.8 | Deipr_1144 or Deipr_1601 or MetaCyc_GCFA_1174_MONOMER | -
MNXR3882_i: Guanosine 5'-monophosphate phosphohydrolase | guanosine + phosphate ⇌ GMP(3-) + H2O | intracellular | 3.1.3.1, 3.1.3.2, 3.1.3.25, 3.1.3.31, 3.1.3.5, 3.1.3.6, 3.6.1.11 | Deipr_0509 or Deipr_2111 or MetaCyc_GCFA_527_MONOMER | -
MNXR3897_i: GTP diphosphohydrolase (diphosphate-forming) | H2O + GTP ⇌ H(+) + diphosphate(3-) + GMP(3-) | intracellular | 3.5.4.25, 3.6.1.19, 3.6.1.55, 3.6.1.8, 3.6.1.9 | Deipr_0025 or Deipr_0857 | -
MNXR14583_i: Deoxyguanosine 5'-triphosphate:DNA deoxynucleotidyltransferase (DNA-directed) | diphosphate(3-) + DNA ⇌ dGTP(3-) + DNA | intracellular | 2.7.7.7 | Deipr_0002 or Deipr_0084 or Deipr_0241 or Deipr_1042 or Deipr_1049 or Deipr_1209 | -
MNXR55762_i: ATP:dGDP phosphotransferase | H(+) + ATP + dGDP ⇌ dGTP(3-) + ADP | intracellular | 2.7.4.6 | Deipr_1296 or Deipr_0004 or MetaCyc_GCFA_1327_MONOMER | -
MNXR59293_i: dGTP:pyruvate 2-O-phosphotransferase | pyruvate + dGTP(3-) ⇌ H(+) + dGDP + phosphoenolpyruvate | intracellular | 2.7.1.40 | Deipr_0004 or Deipr_1296 | -
MNXR3896_i: XTP pyrophosphohydrolase | H(+) + diphosphate(3-) + 5'-xanthylate(2-) ⇌ XTP(3-) + H2O | intracellular | 3.6.1.-, 3.6.1.19 | Deipr_0025 or Deipr_0857 | -
MNXR55792_i: 2'-Deoxyinosine-5'-triphosphate pyrophosphohydrolase | dITP + H2O ⇌ H(+) + diphosphate(3-) + dIMP | intracellular | 3.6.1.-, 3.6.1.19 | Deipr_0025 or Deipr_0857 | -
MNXR54985_i: 1-(5'-Phosphoribosyl)-5-amino-4-imidazolecarboxamide:pyrophosphate phosphoribosyltransferase | 5-phosphoribosyl diphosphate + 5-amino-4-imidazolecarboxyamide ⇌ diphosphate(3-) + 5-amino-1-(5-phospho-D-ribosyl)imidazole-4-carboxamide(2-) | intracellular | 2.4.2.7 | Deipr_1601 | -
MNXR515_i: 1-(5'-Phosphoribosyl)-5-amino-4-(N-succinocarboxamide)-imidazole AMP-lyase | (2S)-2-[5-amino-1-(5-O-phosphonato-beta-D-ribosyl)imidazole-4-carboxamido]succinate ⇌ 5-amino-1-(5-phospho-D-ribosyl)imidazole-4-carboxamide(2-) + fumarate(2-) | intracellular | 4.3.2.2 | Deipr_1237 or MetaCyc_GCFA_1268_MONOMER | -
MNXR2843_i: GTP diphosphate-lyase (cyclizing; 3',5'-cyclic-GMP-forming) | diphosphate(3-) + 3',5'-cyclic GMP(1-) ⇌ GTP | intracellular | 4.6.1.1, 4.6.1.2 | MetaCyc_GCFA_1543_MONOMER | -
MNXR485_i: ATP diphosphate-lyase (cyclizing; 3',5'-cyclic-AMP-forming) | ATP ⇌ diphosphate(3-) + 3',5'-cyclic AMP(1-) | intracellular | 4.6.1.1 | MetaCyc_GCFA_1543_MONOMER | -
MNXR55843_i: guanosine-3',5'-bis(diphosphate) 3'-diphosphohydrolase | H(+) + guanosine 3',5'-bis(diphosphate) + H2O ⇌ diphosphate(3-) + GDP(2-) | intracellular | 3.1.7.2 | MetaCyc_GCFA_579_MONOMER | -
MNXR55757_i: ATP:GDP phosphotransferase | H(+) + GTP + ADP ⇌ ATP + GDP(2-) | intracellular | 2.7.4.6, 2.7.4.8 | Deipr_1296 or Deipr_0004 or MetaCyc_GCFA_1327_MONOMER | -
MNXR55786_i: GTP phosphohydrolase | H(+) + H2O + GTP ⇌ H(+) + GDP(2-) + phosphate | intracellular | 3.6.1.15, 3.6.1.3, 3.6.1.5, 3.6.5.-, 3.6.5.1, 3.6.5.2, 3.6.5.3, 3.6.5.4, 3.6.5.5, 3.6.5.6, 3.6.5.n1 | - | -
MNXR3054_i: hypoxanthine:NAD+ oxidoreductase | H2O + hypoxanthine + NAD(+) ⇌ H(+) + NADH(2-) + 9H-xanthine | intracellular | 1.1.1.204, 1.17.1.4 | Deipr_2150 or Deipr_2151 or Deipr_2152 or Deipr_2594 or Deipr_2595 or Deipr_2596 or MetaCyc_GCFA_2651_MONOMER or MetaCyc_GCFA_2652_MONOMER or MetaCyc_GCFA_2207_MONOMER or MetaCyc_GCFA_2208_MONOMER | -
MNXR5348_i: xanthine:NAD+ oxidoreductase | H(+) + NADH(2-) + 7,9-dihydro-1H-purine-2,6,8(3H)-trione ⇌ 9H-xanthine + H2O + NAD(+) | intracellular | 1.1.1.204, 1.17.1.4 | Deipr_2150 or Deipr_2151 or Deipr_2152 or Deipr_2594 or Deipr_2595 or Deipr_2596 | -
MNXR5351_i: Hypoxanthine:oxygen oxidoreductase | H2O + hypoxanthine + dioxygen ⇌ 9H-xanthine + hydrogen peroxide | intracellular | 1.17.1.4, 1.17.3.2, 1.2.3.11 | Deipr_2150 or Deipr_2151 or Deipr_2152 or Deipr_2594 or Deipr_2595 or Deipr_2596 | -
MNXR5352_i: Xanthine:oxygen oxidoreductase | hydrogen peroxide + 7,9-dihydro-1H-purine-2,6,8(3H)-trione ⇌ 9H-xanthine + H2O + dioxygen | intracellular | 1.17.3.2 | Deipr_2150 or Deipr_2151 or Deipr_2152 or Deipr_2594 or Deipr_2595 or Deipr_2596 | -
MNXR4526_i: inosine:phosphate alpha-D-ribosyltransferase | hypoxanthine + alpha-D-ribose 1-phosphate(2-) ⇌ inosine + phosphate | intracellular | 2.4.2.1, 2.4.2.15, 2.4.2.44 | Deipr_1190 | -
MNXR55861_i: ATP:D-ribose-5-phosphate diphosphotransferase | H(+) + AMP + 5-phosphoribosyl diphosphate ⇌ ATP + D-ribose 5-phosphate | intracellular | 2.7.6.1 | Deipr_0601 or MetaCyc_GCFA_622_MONOMER | -
MNXR55844_i: D-Ribose 1,5-phosphomutase | alpha-D-ribose 1-phosphate(2-) ⇌ D-ribose 5-phosphate | intracellular | 5.4.2.2, 5.4.2.7 | Deipr_1775 or Deipr_1398 or MetaCyc_GCFA_1823_MONOMER | -
MNXR54983_i: ADP-ribose ribophosphohydrolase | H2O + ADP-D-ribose ⇌ 2 H(+) + AMP + D-ribose 5-phosphate | intracellular | 3.6.1.-, 3.6.1.13, 3.6.1.21, 3.6.1.53 | Deipr_0335 or Deipr_1511 | -
MNXR4425_i: 1-(5-Phosphoribosyl)-5-amino-4-carboxyimidazole:L-aspartate ligase (ADP-forming) | H(+) + (2S)-2-[5-amino-1-(5-O-phosphonato-beta-D-ribosyl)imidazole-4-carboxamido]succinate + ADP + phosphate ⇌ ATP + L-aspartate(1-) + 5-amino-1-(5-phosphonato-D-ribosyl)imidazole-4-carboxylate | intracellular | 6.3.2.6 | Deipr_0190 or MetaCyc_GCFA_206_MONOMER | -
MNXR591_i: 5-carboxyamino-1-(5-phospho-D-ribosyl)imidazole carboxymutase | 5-amino-1-(5-phosphonato-D-ribosyl)imidazole-4-carboxylate ⇌ 5-carboxylatoamino-1-(5-O-phosphonato-D-ribosyl)imidazole(3-) | intracellular | 5.4.99.18 | Deipr_1875 or MetaCyc_GCFA_1926_MONOMER | -
MNXR883_i: ATP:ADP phosphatransferase | ATP + ADP ⇌ ATP + ADP | intracellular | 2.4.2.12, 2.7.4.6, 3.6.4.10 | Deipr_1296 or Deipr_0004 | -
MNXR479_i: ATP:AMP phosphotransferase | AMP + ATP ⇌ 2 ADP | intracellular | 2.7.4.3 | Deipr_0415 or MetaCyc_GCFA_432_MONOMER | -
MNXR55766_i: ATP:IDP phosphotransferase | H(+) + ATP + IDP ⇌ ITP(3-) + ADP | intracellular | 2.7.4.6 | Deipr_1296 | -
MNXR55609_i: guanosine 3'-diphosphate 5'-triphosphate 5'-phosphohydrolase | 2 H(+) + guanosine 3',5'-bis(diphosphate) + phosphate ⇌ H(+) + guanosine 3'-diphosphate 5'-triphosphate + H2O | intracellular | 3.6.1.11, 3.6.1.40 | Deipr_0037 or MetaCyc_GCFA_39_MONOMER | -
MNXR55610_i: ATP:GTP 3'-diphosphotransferase | H(+) + AMP + guanosine 3'-diphosphate 5'-triphosphate ⇌ ATP + GTP | intracellular | 2.7.6.5 | Deipr_0559 or MetaCyc_GCFA_579_MONOMER | -
MNXR55758_i: ATP:dIDP phosphotransferase | dIDP + ATP ⇌ dITP + ADP | intracellular | 2.7.4.6 | Deipr_1296 | -
MNXR892_i: ATP phosphohydrolase | H2O + ATP ⇌ H(+) + ADP + phosphate | intracellular | 3.6.3.6 | Deipr_0227 or Deipr_0228 or Deipr_0229 or Deipr_0230 or Deipr_0231 or Deipr_0232 or Deipr_0233 or Deipr_0234 or MetaCyc_GCFA_637_MONOMER or MetaCyc_GCFA_1400_MONOMER or MetaCyc_GCFA_26_MONOMER or MetaCyc_GCFA_445_MONOMER or MetaCyc_GCFA_1549_MONOMER or MetaCyc_GCFA_1959_MONOMER | -
MNXR486_i: ATP:adenosine 5'-phosphotransferase | H(+) + AMP + ADP ⇌ adenosine + ATP | intracellular | 2.7.1.20, 2.7.1.74 | Deipr_0509 or Deipr_2111 | -
MNXR3880_i: Adenosine 5'-monophosphate phosphohydrolase | adenosine + phosphate ⇌ AMP + H2O | intracellular | 3.1.3.1, 3.1.3.2, 3.1.3.31, 3.1.3.5, 3.1.3.6, 3.6.1.11, 3.6.1.5, 3.6.1.9 | Deipr_0509 or Deipr_2111 | -
MNXR4522_i: Adenosine:phosphate alpha-D-ribosyltransferase | adenosine + phosphate ⇌ adenine + alpha-D-ribose 1-phosphate(2-) | intracellular | 2.4.2.1, 2.4.2.28 | Deipr_1190 | -
MNXR56080_i: Adenosine ribohydrolase | H2O + adenosine ⇌ adenine + beta-D-ribose | intracellular | 3.2.2.1, 3.2.2.7, 3.2.2.8 | Deipr_1190 | -
MNXR4524_i: guanosine:phosphate alpha-D-ribosyltransferase | guanine + alpha-D-ribose 1-phosphate(2-) ⇌ guanosine + phosphate | intracellular | 2.4.2.1, 2.4.2.15 | Deipr_1190 or MetaCyc_GCFA_1221_MONOMER | -

Genes: Deipr_0004, Deipr_1296, Deipr_1182, MetaCyc_GCFA_5_MONOMER, Deipr_0601, MetaCyc_GCFA_622_MONOMER, Deipr_1775, Deipr_1398, MetaCyc_GCFA_1823_MONOMER, Deipr_2191, Deipr_2192, MetaCyc_GCFA_2249_MONOMER, Deipr_0194, MetaCyc_GCFA_210_MONOMER, Deipr_0256, MetaCyc_GCFA_272_MONOMER, Deipr_1077, Deipr_0053, Deipr_2145, MetaCyc_GCFA_1107_MONOMER, Deipr_1146, MetaCyc_GCFA_1176_MONOMER, MetaCyc_GCFA_59_MONOMER, Deipr_1237, MetaCyc_GCFA_1268_MONOMER, Deipr_0190, MetaCyc_GCFA_206_MONOMER, Deipr_1890, Deipr_0422, Deipr_0791, Deipr_0792, Deipr_1571, Deipr_0002, Deipr_0084, Deipr_0241, Deipr_1042, Deipr_1049, Deipr_1209, MetaCyc_GCFA_1327_MONOMER, MetaCyc_GCFA_2248_MONOMER, Deipr_0415, MetaCyc_GCFA_432_MONOMER, Deipr_0064, MetaCyc_GCFA_70_MONOMER, Deipr_0509, Deipr_2111, Deipr_1601, Deipr_1190, MetaCyc_GCFA_1221_MONOMER, Deipr_0439, MetaCyc_GCFA_457_MONOMER, Deipr_0705, MetaCyc_GCFA_726_MONOMER, MetaCyc_GCFA_180_MONOMER, Deipr_1144, MetaCyc_GCFA_1174_MONOMER, MetaCyc_GCFA_527_MONOMER, Deipr_0512, MetaCyc_GCFA_530_MONOMER, Deipr_0037, MetaCyc_GCFA_39_MONOMER, Deipr_0559, MetaCyc_GCFA_579_MONOMER, Deipr_2150, Deipr_2151, Deipr_2152, Deipr_2594, Deipr_2595, Deipr_2596, MetaCyc_GCFA_2651_MONOMER, MetaCyc_GCFA_2652_MONOMER, MetaCyc_GCFA_2207_MONOMER, MetaCyc_GCFA_2208_MONOMER, Deipr_0191, Deipr_0192, Deipr_0193, MetaCyc_GCFA_207_MONOMER, MetaCyc_GCFA_208_MONOMER, MetaCyc_GCFA_209_MONOMER, Deipr_0025, Deipr_0857, Deipr_0336, Deipr_0335, Deipr_1511, Deipr_1874, MetaCyc_GCFA_1925_MONOMER, Deipr_1875, MetaCyc_GCFA_1926_MONOMER, Deipr_0227, Deipr_0228, Deipr_0229, Deipr_0230, Deipr_0231, Deipr_0232, Deipr_0233, Deipr_0234, MetaCyc_GCFA_637_MONOMER, MetaCyc_GCFA_1400_MONOMER, MetaCyc_GCFA_26_MONOMER, MetaCyc_GCFA_445_MONOMER, MetaCyc_GCFA_1549_MONOMER, MetaCyc_GCFA_1959_MONOMER, MetaCyc_GCFA_1543_MONOMER